De Novo Triacylglycerol Biosynthesis TG(10:0/16:0/i-13:0) (SMP0031792, PW032691)

Organism: Homo sapiens
Category: Metabolite Pathway / Metabolic

Description:
A triglyceride (TG, triacylglycerol, TAG, or triacylglyceride) is an ester derived from glycerol and three fatty acids. Triglycerides are the main constituents of body fat in humans and other animals, as well as vegetable fat. They are also present in the blood to enable the bidirectional transference of adipose fat and blood glucose from the liver, and are a major component of human skin oils. (Wikipedia) De novo biosynthesis of triglycerides is also known as the phosphatidic acid pathway, and it is mainly associated with the liver and adipose tissue. All membrane-localized enzymes are coloured dark green in the image. First, dihydroxyacetone phosphate (or glycerone phosphate) from glycolysis is used by the cytosolic enzyme glycerol-3-phosphate dehydrogenase [NAD(+)] to synthesize sn-glycerol 3-phosphate. Second, the mitochondrial outer membrane enzyme glycerol-3-phosphate acyltransferase esterifies an acyl-group to the sn-1 position of sn-glycerol 3-phosphate to form 1-acyl-sn-glycerol 3-phosphate (lysophosphatidic acid or LPA). The next three steps are localized to the endoplasmic reticulum membrane. The enzyme 1-acyl-sn-glycerol-3-phosphate acyltransferase converts LPA into phosphatidic acid (1,2-diacyl-sn-glycerol 3-phosphate) by esterifying an acyl-group to the sn-2 position of the glycerol backbone. Next, magnesium-dependent phosphatidate phosphatase catalyzes the conversion of phosphatidic acid into diacylglycerol. Last, the enzyme diacylglycerol O-acyltransferase synthesizes triacylglycerol from diacylglycerol and a fatty acyl-CoA.

Proteins:
Glycerol-3-phosphate acyltransferase 1, mitochondrial (GPAM, Q9HCL2); Glycerol-3-phosphate dehydrogenase [NAD(+)], cytoplasmic (GPD1, P21695); 1-acyl-sn-glycerol-3-phosphate acyltransferase alpha (AGPAT1, Q99943); Diacylglycerol O-acyltransferase 1 (DGAT1, O75907); Phosphatidate phosphatase LPIN1 (LPIN1, Q14693)

Metabolites:
Coenzyme A; DG(10:0/16:0/0:0); Decanoyl-CoA; Dihydroxyacetone phosphate; Glycerol 3-phosphate; Hydrogen Ion; Isotridecanoyl-CoA; LPA(10:0/0:0); NAD; NADH; PA(10:0/16:0); Palmityl-CoA; Phosphate; TG(10:0/16:0/i-13:0); Water

Steps:
1. NADH + Dihydroxyacetone phosphate + Hydrogen Ion => NAD + Glycerol 3-phosphate; catalysed by Glycerol-3-phosphate dehydrogenase [NAD(+)], cytoplasmic (GPD1)
2. Decanoyl-CoA + Glycerol 3-phosphate => Coenzyme A + LPA(10:0/0:0); catalysed by Glycerol-3-phosphate acyltransferase 1, mitochondrial (GPAM)
3. Palmityl-CoA + LPA(10:0/0:0) => Coenzyme A + PA(10:0/16:0); catalysed by 1-acyl-sn-glycerol-3-phosphate acyltransferase alpha (AGPAT1)
4. Water + PA(10:0/16:0) => DG(10:0/16:0/0:0) + Phosphate; catalysed by Phosphatidate phosphatase LPIN1 (LPIN1)
5. DG(10:0/16:0/0:0) + Isotridecanoyl-CoA => Coenzyme A + TG(10:0/16:0/i-13:0); catalysed by Diacylglycerol O-acyltransferase 1 (DGAT1)

Linked pathways:
Glycolysis via Dihydroxyacetone phosphate

References:
PMID 18238778, PMID 21873652, PMID 16214399, PMID 8944226, PMID 24549054, PMID 7772607, PMID 14702039, PMID 17974005